A KEGG organism pathway
Organism: Leeuwenhoekiella palythoae (Prokaryotes > Bacteria > Bacteroidota > Leeuwenhoekiella)
Derived from the reference map by orthology, which does not show that the pathway is active here.
Only part of this genome's gene assignments is listed here. (part 1 of 2)

Reaction sequence 1:
1. Pyruvate <=> (S)-2-Acetolactate. (S)-2-Acetolactate + CO2 <=> 2 Pyruvate (R00226, EC 2.2.1.6). Catalysed by acetolactate synthase I/II/III large subunit: ilvB (LDL79_14370); acetolactate synthase I/III small subunit: ilvN (LDL79_14375).
2. (S)-2-Acetolactate <=> 3-Hydroxy-3-methyl-2-oxobutanoic acid (R05071, EC 1.1.1.86). Catalysed by ketol-acid reductoisomerase: ilvC (LDL79_14380).
3. 3-Hydroxy-3-methyl-2-oxobutanoic acid <=> (R)-2,3-Dihydroxy-3-methylbutanoate. (R)-2,3-Dihydroxy-3-methylbutanoate + NADP+ <=> 3-Hydroxy-3-methyl-2-oxobutanoic acid + NADPH + H+ (R04440, EC 1.1.1.86). Catalysed by ketol-acid reductoisomerase: ilvC.
- Alternative to steps 2-3: (S)-2-Acetolactate => (R)-2,3-Dihydroxy-3-methylbutanoate. (R)-2,3-Dihydroxy-3-methylbutanoate + NADP+ <=> (S)-2-Acetolactate + NADPH + H+ (R04439, EC 1.1.1.86). Catalysed by ketol-acid reductoisomerase: ilvC.
4. (R)-2,3-Dihydroxy-3-methylbutanoate <=> 3-Methyl-2-oxobutanoic acid. (R)-2,3-Dihydroxy-3-methylbutanoate <=> 3-Methyl-2-oxobutanoic acid + H2O (R04441, EC 4.2.1.9). Catalysed by dihydroxy-acid dehydratase: ilvD (LDL79_14365).
5. 3-Methyl-2-oxobutanoic acid <=> L-Valine. L-Valine + 2-Oxoglutarate <=> 3-Methyl-2-oxobutanoic acid + L-Glutamate (R01214, EC 2.6.1.42). Catalysed by branched-chain amino acid aminotransferase: LDL79_01420, LDL79_03765.
6. New starting compound: 2-Oxobutanoate <=> (S)-2-Aceto-2-hydroxybutanoate. Pyruvate + 2-Oxobutanoate <=> (S)-2-Aceto-2-hydroxybutanoate + CO2 (R08648, EC 2.2.1.6). Catalysed by acetolactate synthase I/II/III large subunit: ilvB; acetolactate synthase I/III small subunit: ilvN.
7. (S)-2-Aceto-2-hydroxybutanoate <=> (R)-3-Hydroxy-3-methyl-2-oxopentanoate (R05069, EC 1.1.1.86). Catalysed by ketol-acid reductoisomerase: ilvC.
8. (R)-3-Hydroxy-3-methyl-2-oxopentanoate <=> (R)-2,3-Dihydroxy-3-methylpentanoate. (R)-2,3-Dihydroxy-3-methylpentanoate + NADP+ <=> (R)-3-Hydroxy-3-methyl-2-oxopentanoate + NADPH + H+ (R05068, EC 1.1.1.86). Catalysed by ketol-acid reductoisomerase: ilvC.
9. (R)-2,3-Dihydroxy-3-methylpentanoate <=> (S)-3-Methyl-2-oxopentanoic acid. (R)-2,3-Dihydroxy-3-methylpentanoate <=> (S)-3-Methyl-2-oxopentanoic acid + H2O (R05070, EC 4.2.1.9). Catalysed by dihydroxy-acid dehydratase: ilvD.
10. (S)-3-Methyl-2-oxopentanoic acid <=> L-Isoleucine. L-Isoleucine + 2-Oxoglutarate <=> (S)-3-Methyl-2-oxopentanoic acid + L-Glutamate (R02199, EC 2.6.1.42). Catalysed by branched-chain amino acid aminotransferase: LDL79_01420, LDL79_03765.

Reaction sequence 2:
1. 5-Phospho-alpha-D-ribose 1-diphosphate <=> 1-(5-Phospho-D-ribosyl)-ATP. 1-(5-Phospho-D-ribosyl)-ATP + Diphosphate <=> ATP + 5-Phospho-alpha-D-ribose 1-diphosphate (R01071, EC 2.4.2.17). Catalysed by ATP phosphoribosyltransferase: hisG (LDL79_16235).
2. 1-(5-Phospho-D-ribosyl)-ATP <=> Phosphoribosyl-AMP. 1-(5-Phospho-D-ribosyl)-ATP + H2O <=> Phosphoribosyl-AMP + Diphosphate (R04035, EC 3.6.1.31). Catalysed by phosphoribosyl-AMP cyclohydrolase / phosphoribosyl-ATP pyrophosphohydrolase: hisIE (LDL79_16190).
3. Phosphoribosyl-AMP <=> 5-(5-Phospho-D-ribosylaminoformimino)-1-(5-phosphoribosyl)-imidazole-4-carboxamide. Phosphoribosyl-AMP + H2O <=> 5-(5-Phospho-D-ribosylaminoformimino)-1-(5-phosphoribosyl)-imidazole-4-carboxamide (R04037, EC 3.5.4.19). Catalysed by phosphoribosyl-AMP cyclohydrolase / phosphoribosyl-ATP pyrophosphohydrolase: hisIE.
4. 5-(5-Phospho-D-ribosylaminoformimino)-1-(5-phosphoribosyl)-imidazole-4-carboxamide <=> N-(5'-Phospho-D-1'-ribulosylformimino)-5-amino-1-(5''-phospho-D-ribosyl)-4-imidazolecarboxamide (R04640, EC 5.3.1.16). Catalysed by phosphoribosylformimino-5-aminoimidazole carboxamide ribotide isomerase: hisA (LDL79_16205).
5. N-(5'-Phospho-D-1'-ribulosylformimino)-5-amino-1-(5''-phospho-D-ribosyl)-4-imidazolecarboxamide <=> D-erythro-1-(Imidazol-4-yl)glycerol 3-phosphate. N-(5'-Phospho-D-1'-ribulosylformimino)-5-amino-1-(5''-phospho-D-ribosyl)-4-imidazolecarboxamide + L-Glutamine <=> D-erythro-1-(Imidazol-4-yl)glycerol 3-phosphate + 1-(5'-Phosphoribosyl)-5-amino-4-imidazolecarboxamide + L-Glutamate (R04558, EC 4.3.2.10). Catalysed by imidazole glycerol-phosphate synthase subunit HisF: hisF (LDL79_16195); imidazole glycerol-phosphate synthase subunit HisH: hisH (LDL79_16215).
6. D-erythro-1-(Imidazol-4-yl)glycerol 3-phosphate <=> 3-(Imidazol-4-yl)-2-oxopropyl phosphate. D-erythro-1-(Imidazol-4-yl)glycerol 3-phosphate <=> 3-(Imidazol-4-yl)-2-oxopropyl phosphate + H2O (R03457, EC 4.2.1.19). Catalysed by imidazoleglycerol-phosphate dehydratase / histidinol-phosphatase: hisB (LDL79_16220).
7. 3-(Imidazol-4-yl)-2-oxopropyl phosphate <=> L-Histidinol phosphate. L-Histidinol phosphate + 2-Oxoglutarate <=> 3-(Imidazol-4-yl)-2-oxopropyl phosphate + L-Glutamate (R03243, EC 2.6.1.9). Catalysed by histidinol-phosphate aminotransferase: LDL79_15730, hisC (LDL79_16225).
8. L-Histidinol phosphate <=> L-Histidinol. L-Histidinol phosphate + H2O <=> L-Histidinol + Orthophosphate (R03013, EC 3.1.3.15). Catalysed by imidazoleglycerol-phosphate dehydratase / histidinol-phosphatase: hisB.
9. L-Histidinol <=> L-Histidinal. L-Histidinol + NAD+ <=> L-Histidinal + NADH + H+ (R03012, EC 1.1.1.23). Catalysed by histidinol dehydrogenase: hisD (LDL79_16230).
10. L-Histidinal <=> L-Histidine. L-Histidinal + H2O + NAD+ <=> L-Histidine + NADH + H+ (R01163, EC 1.1.1.23). Catalysed by histidinol dehydrogenase: hisD.

Reaction sequence 3 (genes listed for only part of it):
1. L-Glutamate <=> L-Glutamyl-tRNA(Glu). tRNA(Glu) + L-Glutamate + ATP <=> L-Glutamyl-tRNA(Glu) + Diphosphate + AMP (R05578, EC 6.1.1.17). Catalysed by glutamyl-tRNA synthetase: gltX (LDL79_07125).
2. L-Glutamyl-tRNA(Glu) <=> (S)-4-Amino-5-oxopentanoate. L-Glutamyl-tRNA(Glu) + NADPH + H+ <=> (S)-4-Amino-5-oxopentanoate + tRNA(Glu) + NADP+ (R04109, EC 1.2.1.70). Catalysed by glutamyl-tRNA reductase: hemA (LDL79_06720).
3. (S)-4-Amino-5-oxopentanoate <=> 5-Aminolevulinate. 5-Aminolevulinate <=> (S)-4-Amino-5-oxopentanoate (R02272, EC 5.4.3.8). Catalysed by glutamate-1-semialdehyde 2,1-aminomutase: hemL (LDL79_10465).
4. 5-Aminolevulinate <=> Porphobilinogen. 2 5-Aminolevulinate <=> Porphobilinogen + 2 H2O (R00036, EC 4.2.1.24). Catalysed by porphobilinogen synthase: hemB (LDL79_06760).
5. Porphobilinogen <=> Hydroxymethylbilane. 4 Porphobilinogen + H2O <=> Hydroxymethylbilane + 4 Ammonia (R00084, EC 2.5.1.61). Catalysed by hydroxymethylbilane synthase: hemC (LDL79_06725).
6. Hydroxymethylbilane <=> Uroporphyrinogen III. Hydroxymethylbilane <=> Uroporphyrinogen III + H2O (R03165, EC 4.2.1.75). Catalysed by uroporphyrinogen-III synthase: LDL79_06730, LDL79_08415.
7. Uroporphyrinogen III <=> Coproporphyrinogen III. Uroporphyrinogen III <=> Coproporphyrinogen III + 4 CO2 (R03197, EC 4.1.1.37). Catalysed by uroporphyrinogen decarboxylase: hemE (LDL79_06735).
8. Coproporphyrinogen III <=> Protoporphyrinogen IX. Coproporphyrinogen III + Oxygen <=> Protoporphyrinogen IX + 2 CO2 + 2 H2O (R03220, EC 1.3.3.3). Catalysed by coproporphyrinogen III oxidase: hemF (LDL79_06755). Alternatively: Coproporphyrinogen III + 2 S-Adenosyl-L-methionine <=> Protoporphyrinogen IX + 2 CO2 + 2 L-Methionine + 2 5'-Deoxyadenosine (R06895, EC 1.3.98.3). Catalysed by oxygen-independent coproporphyrinogen III oxidase: hemN (LDL79_08815).
9. Protoporphyrinogen IX => Protoporphyrin. Reaction R03222 or R09489 or R12605.
10. Protoporphyrin <=> Heme. Protoporphyrin + Fe2+ <=> Heme + 2 H+ (R00310, EC 4.98.1.1). Catalysed by protoporphyrin/coproporphyrin ferrochelatase: hemH (LDL79_06705).

Reaction sequence 4:
1. L-Aspartate <=> 4-Phospho-L-aspartate. ATP + L-Aspartate <=> ADP + 4-Phospho-L-aspartate (R00480, EC 2.7.2.4). Catalysed by aspartate kinase: LDL79_06175, LDL79_06325; bifunctional aspartokinase / homoserine dehydrogenase 1: thrA (LDL79_09370), thrA (LDL79_14290).
2. 4-Phospho-L-aspartate <=> L-Aspartate 4-semialdehyde. L-Aspartate 4-semialdehyde + Orthophosphate + NADP+ <=> 4-Phospho-L-aspartate + NADPH + H+ (R02291, EC 1.2.1.11). Catalysed by aspartate-semialdehyde dehydrogenase: LDL79_07335.
3. L-Aspartate 4-semialdehyde <=> (2S,4S)-4-Hydroxy-2,3,4,5-tetrahydrodipicolinate. L-Aspartate 4-semialdehyde + Pyruvate <=> (2S,4S)-4-Hydroxy-2,3,4,5-tetrahydrodipicolinate + H2O (R10147, EC 4.3.3.7). Catalysed by 4-hydroxy-tetrahydrodipicolinate synthase: dapA (LDL79_17120).
4. (2S,4S)-4-Hydroxy-2,3,4,5-tetrahydrodipicolinate <=> 2,3,4,5-Tetrahydrodipicolinate. 2,3,4,5-Tetrahydrodipicolinate + NAD+ + H2O <=> (2S,4S)-4-Hydroxy-2,3,4,5-tetrahydrodipicolinate + NADH + H+ (R04198, EC 1.17.1.8). Catalysed by 4-hydroxy-tetrahydrodipicolinate reductase: dapB (LDL79_16470), dapB (LDL79_16765). Alternatively: 2,3,4,5-Tetrahydrodipicolinate + NADP+ + H2O <=> (2S,4S)-4-Hydroxy-2,3,4,5-tetrahydrodipicolinate + NADPH + H+ (R04199, EC 1.17.1.8). Catalysed by 4-hydroxy-tetrahydrodipicolinate reductase: dapB.
5. 2,3,4,5-Tetrahydrodipicolinate <=> LL-2,6-Diaminoheptanedioate. LL-2,6-Diaminoheptanedioate + 2-Oxoglutarate <=> 2,3,4,5-Tetrahydrodipicolinate + L-Glutamate + H2O (R07613, EC 2.6.1.83). Catalysed by LL-diaminopimelate aminotransferase: LDL79_04865.
6. LL-2,6-Diaminoheptanedioate <=> meso-2,6-Diaminoheptanedioate (R02735, EC 5.1.1.7). Catalysed by diaminopimelate epimerase: dapF (LDL79_00035).
7. meso-2,6-Diaminoheptanedioate <=> L-Lysine. meso-2,6-Diaminoheptanedioate <=> L-Lysine + CO2 (R00451, EC 4.1.1.20). Catalysed by diaminopimelate decarboxylase: lysA (LDL79_00840), LDL79_01095.

Reaction sequence 5:
1. Chorismate <=> Anthranilate. Chorismate + Ammonia <=> Anthranilate + Pyruvate + H2O (R00985, EC 4.1.3.27). Catalysed by anthranilate synthase component I: LDL79_02885; anthranilate synthase component II: LDL79_02890. Alternatively: Chorismate + L-Glutamine <=> Anthranilate + Pyruvate + L-Glutamate (R00986, EC 4.1.3.27). Catalysed by anthranilate synthase component I: LDL79_02885; anthranilate synthase component II: LDL79_02890.
2. Anthranilate <=> N-(5-Phospho-D-ribosyl)anthranilate. N-(5-Phospho-D-ribosyl)anthranilate + Diphosphate <=> Anthranilate + 5-Phospho-alpha-D-ribose 1-diphosphate (R01073, EC 2.4.2.18). Catalysed by anthranilate phosphoribosyltransferase: trpD (LDL79_02895).
3. N-(5-Phospho-D-ribosyl)anthranilate <=> 1-(2-Carboxyphenylamino)-1-deoxy-D-ribulose 5-phosphate (R03509, EC 5.3.1.24). Catalysed by phosphoribosylanthranilate isomerase: LDL79_02905.
4. 1-(2-Carboxyphenylamino)-1-deoxy-D-ribulose 5-phosphate <=> Indoleglycerol phosphate. 1-(2-Carboxyphenylamino)-1-deoxy-D-ribulose 5-phosphate <=> Indoleglycerol phosphate + CO2 + H2O (R03508, EC 4.1.1.48). Catalysed by indole-3-glycerol phosphate synthase: trpC (LDL79_02900).
5. Indoleglycerol phosphate <=> L-Tryptophan. L-Serine + Indoleglycerol phosphate <=> L-Tryptophan + D-Glyceraldehyde 3-phosphate + H2O (R02722, EC 4.2.1.20). Catalysed by tryptophan synthase alpha chain: trpA (LDL79_02920); tryptophan synthase beta chain: trpB (LDL79_02910).

Reaction sequence 6:
1. L-Aspartate <=> 4-Phospho-L-aspartate. Reaction R00480 (LDL79_06175, LDL79_06325, thrA), as in step 1 of reaction sequence 4.
2. 4-Phospho-L-aspartate <=> L-Aspartate 4-semialdehyde. Reaction R02291 (LDL79_07335), as in step 2 of reaction sequence 4.
3. L-Aspartate 4-semialdehyde <=> L-Homoserine. L-Homoserine + NAD+ <=> L-Aspartate 4-semialdehyde + NADH + H+ (R01773, EC 1.1.1.3). Catalysed by bifunctional aspartokinase / homoserine dehydrogenase 1: thrA. Alternatively: L-Homoserine + NADP+ <=> L-Aspartate 4-semialdehyde + NADPH + H+ (R01775, EC 1.1.1.3). Catalysed by bifunctional aspartokinase / homoserine dehydrogenase 1: thrA.
4. L-Homoserine <=> O-Phospho-L-homoserine. ATP + L-Homoserine <=> ADP + O-Phospho-L-homoserine (R01771, EC 2.7.1.39). Catalysed by homoserine kinase: LDL79_14285.
5. O-Phospho-L-homoserine <=> L-Threonine. O-Phospho-L-homoserine + H2O <=> L-Threonine + Orthophosphate (R01466, EC 4.2.3.1). Catalysed by threonine synthase: thrC (LDL79_14280).

Reaction sequence 7:
1. L-Valine <=> 3-Methyl-2-oxobutanoic acid. Reaction R01214 (LDL79_01420, LDL79_03765), as in step 5 of reaction sequence 1.
2. 3-Methyl-2-oxobutanoic acid <=> 2-Dehydropantoate. 5,10-Methylenetetrahydrofolate + 3-Methyl-2-oxobutanoic acid + H2O <=> Tetrahydrofolate + 2-Dehydropantoate (R01226, EC 2.1.2.11). Catalysed by 3-methyl-2-oxobutanoate hydroxymethyltransferase: panB (LDL79_14505).
3. 2-Dehydropantoate <=> (R)-Pantoate. (R)-Pantoate + NADP+ <=> 2-Dehydropantoate + NADPH + H+ (R02472, EC 1.1.1.169). Catalysed by 2-dehydropantoate 2-reductase: LDL79_08355.
4. New starting compound: L-Aspartate <=> beta-Alanine. L-Aspartate <=> beta-Alanine + CO2 (R00489, EC 4.1.1.11). Catalysed by aspartate 1-decarboxylase: LDL79_08030.
5. (R)-Pantoate + beta-Alanine <=> Pantothenate. ATP + (R)-Pantoate + beta-Alanine <=> AMP + Diphosphate + Pantothenate (R02473, EC 6.3.2.1). Catalysed by pantoate--beta-alanine ligase: panC (LDL79_08035).

Reaction sequence 8:
1. 3-Methyl-2-oxobutanoic acid + Acetyl-CoA <=> alpha-Isopropylmalate. alpha-Isopropylmalate + CoA <=> Acetyl-CoA + 3-Methyl-2-oxobutanoic acid + H2O (R01213, EC 2.3.3.13). Catalysed by 2-isopropylmalate synthase: LDL79_14480.
2. alpha-Isopropylmalate <=> (2R,3S)-3-Isopropylmalate. alpha-Isopropylmalate <=> 2-Isopropylmaleate + H2O (R03968, EC 4.2.1.33). Catalysed by 3-isopropylmalate/(R)-2-methylmalate dehydratase large subunit: leuC (LDL79_14475); 3-isopropylmalate/(R)-2-methylmalate dehydratase small subunit: leuD (LDL79_14470). Then: (2R,3S)-3-Isopropylmalate <=> 2-Isopropylmaleate + H2O (R04001, EC 4.2.1.33). Catalysed by 3-isopropylmalate/(R)-2-methylmalate dehydratase large subunit: leuC; 3-isopropylmalate/(R)-2-methylmalate dehydratase small subunit: leuD.
3. (2R,3S)-3-Isopropylmalate => 4-Methyl-2-oxopentanoate. (2R,3S)-3-Isopropylmalate + NAD+ <=> (2S)-2-Isopropyl-3-oxosuccinate + NADH + H+ (R04426, EC 1.1.1.85). Catalysed by 3-isopropylmalate dehydrogenase: leuB (LDL79_14465). Then: 4-Methyl-2-oxopentanoate + CO2 <=> (2S)-2-Isopropyl-3-oxosuccinate (R01652). Non-enzymatic.

Reaction sequence 9:
1. D-Glucose 1-phosphate <=> dTDP-glucose. dTTP + D-Glucose 1-phosphate <=> Diphosphate + dTDP-glucose (R02328, EC 2.7.7.24). Catalysed by glucose-1-phosphate thymidylyltransferase: rfbA (LDL79_02825), LDL79_06890.
2. dTDP-glucose <=> dTDP-4-oxo-6-deoxy-D-glucose. dTDP-glucose <=> dTDP-4-oxo-6-deoxy-D-glucose + H2O (R06513, EC 4.2.1.46). Catalysed by dTDP-glucose 4,6-dehydratase: rfbB (LDL79_02835).
3. dTDP-4-oxo-6-deoxy-D-glucose <=> dTDP-4-dehydro-beta-L-rhamnose (R06514, EC 5.1.3.13). Catalysed by dTDP-4-dehydrorhamnose 3,5-epimerase: rfbC (LDL79_02820).
4. dTDP-4-dehydro-beta-L-rhamnose <=> dTDP-L-rhamnose. dTDP-L-rhamnose + NADP+ <=> dTDP-4-dehydro-beta-L-rhamnose + NADPH + H+ (R02777, EC 1.1.1.133). Catalysed by dTDP-4-dehydrorhamnose reductase: rfbD (LDL79_02830).

Reaction sequence 10:
1. Lycopene <=> gamma-Carotene (R05341, EC 5.5.1.19). Catalysed by lycopene beta-cyclase: LDL79_06510.
2. gamma-Carotene <=> beta-Carotene (R03824, EC 5.5.1.19). Catalysed by lycopene beta-cyclase: LDL79_06510.
3. beta-Carotene <=> beta-Cryptoxanthin. beta-Carotene + 2 Reduced ferredoxin + H+ + Oxygen <=> beta-Cryptoxanthin + 2 Oxidized ferredoxin + H2O (R07558, EC 1.14.15.24). Catalysed by beta-carotene 3-hydroxylase: LDL79_13870.
4. beta-Cryptoxanthin <=> Zeaxanthin. beta-Cryptoxanthin + 2 Reduced ferredoxin + H+ + Oxygen <=> Zeaxanthin + 2 Oxidized ferredoxin + H2O (R07559, EC 1.14.15.24). Catalysed by beta-carotene 3-hydroxylase: LDL79_13870.

Reaction sequence 11:
1. Dimethylallyl diphosphate + Isopentenyl diphosphate <=> Geranyl diphosphate. Dimethylallyl diphosphate + Isopentenyl diphosphate <=> Diphosphate + Geranyl diphosphate (R01658, EC 2.5.1.1). Catalysed by geranylgeranyl diphosphate synthase, type II: LDL79_05625.
2. Geranyl diphosphate + Isopentenyl diphosphate <=> trans,trans-Farnesyl diphosphate. Geranyl diphosphate + Isopentenyl diphosphate <=> Diphosphate + trans,trans-Farnesyl diphosphate (R02003, EC 2.5.1.10). Catalysed by geranylgeranyl diphosphate synthase, type II: LDL79_05625.
3. trans,trans-Farnesyl diphosphate + Isopentenyl diphosphate <=> Geranylgeranyl diphosphate. trans,trans-Farnesyl diphosphate + Isopentenyl diphosphate <=> Diphosphate + Geranylgeranyl diphosphate (R02061, EC 2.5.1.29). Catalysed by geranylgeranyl diphosphate synthase, type II: LDL79_05625.

Reaction sequence 12 (genes listed for only part of it):
1. GTP <=> 2,5-Diamino-6-(5-phospho-D-ribosylamino)pyrimidin-4(3H)-one. GTP + 4 H2O <=> Formate + 2,5-Diamino-6-(5-phospho-D-ribosylamino)pyrimidin-4(3H)-one + 2 Orthophosphate (R00425, EC 3.5.4.25). Catalysed by 3,4-dihydroxy 2-butanone 4-phosphate synthase / GTP cyclohydrolase II: ribB (LDL79_01050).
2. 2,5-Diamino-6-(5-phospho-D-ribosylamino)pyrimidin-4(3H)-one <=> 5-Amino-6-(5'-phosphoribosylamino)uracil. 2,5-Diamino-6-(5-phospho-D-ribosylamino)pyrimidin-4(3H)-one + H2O <=> 5-Amino-6-(5'-phosphoribosylamino)uracil + Ammonia (R03459, EC 3.5.4.26). Catalysed by diaminohydroxyphosphoribosylaminopyrimidine deaminase / 5-amino-6-(5-phosphoribosylamino)uracil reductase: ribD (LDL79_17175).
3. 5-Amino-6-(5'-phosphoribosylamino)uracil <=> 5-Amino-6-(5'-phospho-D-ribitylamino)uracil. 5-Amino-6-(5'-phospho-D-ribitylamino)uracil + NADP+ <=> 5-Amino-6-(5'-phosphoribosylamino)uracil + NADPH + H+ (R03458, EC 1.1.1.193). Catalysed by diaminohydroxyphosphoribosylaminopyrimidine deaminase / 5-amino-6-(5-phosphoribosylamino)uracil reductase: ribD.
4. 5-Amino-6-(5'-phospho-D-ribitylamino)uracil <=> 5-Amino-6-(1-D-ribitylamino)uracil. Reaction R07280.
5. New starting compound: D-Ribulose 5-phosphate <=> L-3,4-Dihydroxybutan-2-one 4-phosphate. D-Ribulose 5-phosphate <=> L-3,4-Dihydroxybutan-2-one 4-phosphate + Formate (R07281, EC 4.1.99.12). Catalysed by 3,4-dihydroxy 2-butanone 4-phosphate synthase / GTP cyclohydrolase II: ribB.
6. 5-Amino-6-(1-D-ribitylamino)uracil + L-3,4-Dihydroxybutan-2-one 4-phosphate <=> 6,7-Dimethyl-8-(D-ribityl)lumazine. 5-Amino-6-(1-D-ribitylamino)uracil + L-3,4-Dihydroxybutan-2-one 4-phosphate <=> 6,7-Dimethyl-8-(D-ribityl)lumazine + 2 H2O + Orthophosphate (R04457, EC 2.5.1.78). Catalysed by 6,7-dimethyl-8-ribityllumazine synthase: ribH (LDL79_15625).
7. 6,7-Dimethyl-8-(D-ribityl)lumazine <=> Riboflavin. 2 6,7-Dimethyl-8-(D-ribityl)lumazine <=> Riboflavin + 5-Amino-6-(1-D-ribitylamino)uracil (R00066, EC 2.5.1.9). Catalysed by riboflavin synthase: LDL79_07285.
8. Riboflavin <=> FMN. ATP + Riboflavin <=> ADP + FMN (R00549, EC 2.7.1.26). Catalysed by riboflavin kinase / FMN adenylyltransferase: LDL79_06110.
9. FMN <=> FAD. ATP + FMN <=> Diphosphate + FAD (R00161, EC 2.7.7.2). Catalysed by riboflavin kinase / FMN adenylyltransferase: LDL79_06110.

Reaction sequence 13 (genes listed for only part of it):
1. Chorismate <=> Isochorismate (R01717, EC 5.4.4.2). Catalysed by isochorismate synthase: LDL79_14560.
2. Isochorismate <=> 2-Succinyl-5-enolpyruvyl-6-hydroxy-3-cyclohexene-1-carboxylate. Isochorismate + 2-Oxoglutarate <=> 2-Succinyl-5-enolpyruvyl-6-hydroxy-3-cyclohexene-1-carboxylate + CO2 (R08165, EC 2.2.1.9). Catalysed by 2-succinyl-5-enolpyruvyl-6-hydroxy-3-cyclohexene-1-carboxylate synthase: menD (LDL79_14565).
3. 2-Succinyl-5-enolpyruvyl-6-hydroxy-3-cyclohexene-1-carboxylate <=> (1R,6R)-6-Hydroxy-2-succinylcyclohexa-2,4-diene-1-carboxylate. Reaction R08166.
4. (1R,6R)-6-Hydroxy-2-succinylcyclohexa-2,4-diene-1-carboxylate <=> 2-Succinylbenzoate. 2-Succinylbenzoate + H2O <=> (1R,6R)-6-Hydroxy-2-succinylcyclohexa-2,4-diene-1-carboxylate (R04031, EC 4.2.1.113). Catalysed by o-succinylbenzoate synthase: LDL79_03380.
5. 2-Succinylbenzoate <=> 2-Succinylbenzoyl-CoA. ATP + 2-Succinylbenzoate + CoA <=> AMP + Diphosphate + 2-Succinylbenzoyl-CoA (R04030, EC 6.2.1.26). Catalysed by o-succinylbenzoate---CoA ligase: LDL79_03370.
6. 2-Succinylbenzoyl-CoA <=> 1,4-Dihydroxy-2-naphthoyl-CoA. 2-Succinylbenzoyl-CoA <=> 1,4-Dihydroxy-2-naphthoyl-CoA + H2O (R07263, EC 4.1.3.36). Catalysed by naphthoate synthase: LDL79_14580.
7. 1,4-Dihydroxy-2-naphthoyl-CoA <=> 1,4-Dihydroxy-2-naphthoate. 1,4-Dihydroxy-2-naphthoyl-CoA + H2O <=> 1,4-Dihydroxy-2-naphthoate + CoA (R07262, EC 3.1.2.28). Catalysed by 1,4-dihydroxy-2-naphthoyl-CoA hydrolase: LDL79_14555.
8. 1,4-Dihydroxy-2-naphthoate + all-trans-Polyprenyl diphosphate <=> Demethylmenaquinol. all-trans-Polyprenyl diphosphate + 1,4-Dihydroxy-2-naphthoate <=> Demethylmenaquinol + Diphosphate + CO2 (R10757, EC 2.5.1.74). Catalysed by 1,4-dihydroxy-2-naphthoate polyprenyltransferase: menA (LDL79_03390).
9. Demethylmenaquinol <=> Menaquinol. Demethylmenaquinol + S-Adenosyl-L-methionine <=> Menaquinol + S-Adenosyl-L-homocysteine (R09736, EC 2.1.1.163). Catalysed by demethylmenaquinone methyltransferase / 2-methoxy-6-polyprenyl-1,4-benzoquinol methylase: ubiE (LDL79_12250).

Reaction sequence 14 (genes listed for only part of it):
1. L-Glutamyl-tRNA(Glu) <=> (S)-4-Amino-5-oxopentanoate. Reaction R04109 (hemA), as in step 2 of reaction sequence 3.
2. (S)-4-Amino-5-oxopentanoate <=> 5-Aminolevulinate. Reaction R02272 (hemL), as in step 3 of reaction sequence 3.
3. 5-Aminolevulinate <=> Porphobilinogen. Reaction R00036 (hemB), as in step 4 of reaction sequence 3.
4. Porphobilinogen <=> Hydroxymethylbilane. Reaction R00084 (hemC), as in step 5 of reaction sequence 3.
5. Hydroxymethylbilane <=> Uroporphyrinogen III. Reaction R03165 (LDL79_06730, LDL79_08415), as in step 6 of reaction sequence 3.
6. Uroporphyrinogen III <=> Precorrin 2. 2 S-Adenosyl-L-methionine + Uroporphyrinogen III <=> 2 S-Adenosyl-L-homocysteine + Precorrin 2 (R03194, EC 2.1.1.107). Catalysed by uroporphyrin-III C-methyltransferase: cobA (LDL79_09415), cobA (LDL79_16425).
7. Precorrin 2 <=> Sirohydrochlorin. Precorrin 2 + NAD+ <=> Sirohydrochlorin + NADH + H+ (R03947, EC 1.3.1.76). Catalysed by precorrin-2 dehydrogenase: LDL79_09420.
8. Sirohydrochlorin <=> Siroheme. Reaction R02864.

Reaction sequence 15 (genes listed for only part of it):
1. Phosphoenolpyruvate + D-Erythrose 4-phosphate <=> 2-Dehydro-3-deoxy-D-arabino-heptonate 7-phosphate. Reaction R01826.
2. 2-Dehydro-3-deoxy-D-arabino-heptonate 7-phosphate <=> 3-Dehydroquinate. 2-Dehydro-3-deoxy-D-arabino-heptonate 7-phosphate <=> 3-Dehydroquinate + Orthophosphate (R03083, EC 4.2.3.4). Catalysed by 3-dehydroquinate synthase: aroB (LDL79_16335).
3. 3-Dehydroquinate <=> 3-Dehydroshikimate. 3-Dehydroquinate <=> 3-Dehydroshikimate + H2O (R03084, EC 4.2.1.10). Catalysed by 3-dehydroquinate dehydratase II: aroQ (LDL79_00805).
4. 3-Dehydroshikimate <=> Shikimate. Reaction R02413.
5. Shikimate <=> Shikimate 3-phosphate. ATP + Shikimate <=> ADP + Shikimate 3-phosphate (R02412, EC 2.7.1.71). Catalysed by shikimate kinase: LDL79_12430.
6. Shikimate 3-phosphate <=> 5-O-(1-Carboxyvinyl)-3-phosphoshikimate. Phosphoenolpyruvate + Shikimate 3-phosphate <=> Orthophosphate + 5-O-(1-Carboxyvinyl)-3-phosphoshikimate (R03460, EC 2.5.1.19). Catalysed by 3-phosphoshikimate 1-carboxyvinyltransferase: LDL79_04815.
7. 5-O-(1-Carboxyvinyl)-3-phosphoshikimate <=> Chorismate. 5-O-(1-Carboxyvinyl)-3-phosphoshikimate <=> Chorismate + Orthophosphate (R01714, EC 4.2.3.5). Catalysed by chorismate synthase: aroC (LDL79_01700).

Reaction sequence 16 (genes listed for only part of it):
1. Acetyl-CoA + Oxaloacetate <=> Citrate. Citrate + CoA <=> Acetyl-CoA + H2O + Oxaloacetate (R00351, EC 2.3.3.1). Catalysed by citrate synthase: LDL79_11505.
2. Citrate <=> cis-Aconitate. Citrate <=> cis-Aconitate + H2O (R01325, EC 4.2.1.3). Catalysed by aconitate hydratase A / 2-methylisocitrate dehydratase: LDL79_14880.
3. cis-Aconitate <=> Isocitrate. Isocitrate <=> cis-Aconitate + H2O (R01900, EC 4.2.1.3). Catalysed by aconitate hydratase A / 2-methylisocitrate dehydratase: LDL79_14880.
4. Isocitrate <=> Glyoxylate. Reaction R00479.
5. Acetyl-CoA + Glyoxylate => (S)-Malate. Reaction R00472 or R00473 then R10612.
6. (S)-Malate <=> Oxaloacetate. (S)-Malate + NAD+ <=> Oxaloacetate + NADH + H+ (R00342, EC 1.1.1.37). Catalysed by malate dehydrogenase: LDL79_11660.

Reaction sequence 17 (genes listed for only part of it):
1. Acetyl-CoA <=> Acetoacetyl-CoA. 2 Acetyl-CoA <=> CoA + Acetoacetyl-CoA (R00238, EC 2.3.1.16, 2.3.1.9). Catalysed by acetyl-CoA C-acetyltransferase: LDL79_01210; acetyl-CoA acyltransferase: LDL79_00185.
2. Acetoacetyl-CoA + Acetyl-CoA <=> (S)-3-Hydroxy-3-methylglutaryl-CoA. Reaction R01978.
3. (S)-3-Hydroxy-3-methylglutaryl-CoA <=> (R)-Mevalonate. Reaction R02082.
4. (R)-Mevalonate <=> (R)-5-Phosphomevalonate. ATP + (R)-Mevalonate <=> ADP + (R)-5-Phosphomevalonate (R02245, EC 2.7.1.36). Catalysed by mevalonate kinase: LDL79_10220.
5. (R)-5-Phosphomevalonate <=> (R)-5-Diphosphomevalonate. Reaction R03245.
6. (R)-5-Diphosphomevalonate <=> Isopentenyl diphosphate. ATP + (R)-5-Diphosphomevalonate <=> ADP + Orthophosphate + Isopentenyl diphosphate + CO2 (R01121, EC 4.1.1.33). Catalysed by diphosphomevalonate decarboxylase: LDL79_10215.
7. Isopentenyl diphosphate <=> Dimethylallyl diphosphate (R01123, EC 5.3.3.2). Catalysed by isopentenyl-diphosphate Delta-isomerase: idi (LDL79_03105).

Reaction sequence 18 (genes listed for only part of it):
1. Ammonia <=> L-Glutamine. ATP + L-Glutamate + Ammonia <=> ADP + Orthophosphate + L-Glutamine (R00253, EC 6.3.1.2). Catalysed by glutamine synthetase: LDL79_11900, LDL79_11905.
2. L-Glutamine <=> Carbamoyl phosphate. 2 ATP + L-Glutamine + HCO3- + H2O <=> 2 ADP + Orthophosphate + L-Glutamate + Carbamoyl phosphate (R00575, EC 6.3.5.5). Catalysed by carbamoyl-phosphate synthase large subunit: carB (LDL79_00595); carbamoyl-phosphate synthase small subunit: carA (LDL79_11495).
3. Carbamoyl phosphate <=> L-Citrulline. Reaction R01398.
4. L-Citrulline <=> N-(L-Arginino)succinate. ATP + L-Citrulline + L-Aspartate <=> AMP + Diphosphate + N-(L-Arginino)succinate (R01954, EC 6.3.4.5). Catalysed by argininosuccinate synthase: argG (LDL79_14400).
5. N-(L-Arginino)succinate <=> L-Arginine. N-(L-Arginino)succinate <=> Fumarate + L-Arginine (R01086, EC 4.3.2.1). Catalysed by argininosuccinate lyase: argH (LDL79_14435).
6. L-Arginine <=> CO2 + Ammonia. Reaction R13308.

Reaction sequence 19:
1. Chorismate <=> Prephenate (R01715, EC 5.4.99.5). Catalysed by chorismate mutase: LDL79_04855.
2. Prephenate <=> Phenylpyruvate. Prephenate <=> Phenylpyruvate + H2O + CO2 (R01373, EC 4.2.1.51). Catalysed by prephenate dehydratase: LDL79_04870.
3. Phenylpyruvate <=> L-Phenylalanine. L-Phenylalanine + 2-Oxoglutarate <=> Phenylpyruvate + L-Glutamate (R00694, EC 2.6.1.1, 2.6.1.9). Catalysed by aspartate aminotransferase: LDL79_04340, LDL79_12275; histidinol-phosphate aminotransferase: LDL79_15730, hisC.

Reaction sequence 20 (genes listed for only part of it):
1. Lycopene <=> delta-Carotene. Reaction R06963.
2. delta-Carotene <=> alpha-Carotene (R06962, EC 5.5.1.19). Catalysed by lycopene beta-cyclase: LDL79_06510.
3. alpha-Carotene <=> Zeinoxanthin. alpha-Carotene + 2 Reduced ferredoxin + H+ + Oxygen <=> Zeinoxanthin + 2 Oxidized ferredoxin + H2O (R07530, EC 1.14.15.24). Catalysed by beta-carotene 3-hydroxylase: LDL79_13870.
4. Zeinoxanthin <=> Lutein. Reaction R07531.

Further reactions:
- 3-Oxo-OPC8-CoA <=> OPC6-CoA. OPC6-CoA + Acetyl-CoA <=> CoA + 3-Oxo-OPC8-CoA (R07891, EC 2.3.1.16). Catalysed by acetyl-CoA acyltransferase: LDL79_00185.
- 3-Oxo-OPC6-CoA <=> OPC4-CoA. OPC4-CoA + Acetyl-CoA <=> CoA + 3-Oxo-OPC6-CoA (R07895, EC 2.3.1.16). Catalysed by acetyl-CoA acyltransferase: LDL79_00185.
- 3-Oxo-OPC4-CoA <=> (+)-7-Isojasmonic acid CoA. (+)-7-Isojasmonic acid CoA + Acetyl-CoA <=> CoA + 3-Oxo-OPC4-CoA (R07899, EC 2.3.1.16). Catalysed by acetyl-CoA acyltransferase: LDL79_00185.
- 15-cis-Phytoene <=> all-trans-Phytofluene. 15-cis-Phytoene + Acceptor <=> all-trans-Phytofluene + Reduced acceptor (R09692, EC 1.3.99.28, 1.3.99.29, 1.3.99.31). Catalysed by phytoene desaturase: crtI (LDL79_13880).
- all-trans-Phytofluene <=> all-trans-zeta-Carotene. all-trans-Phytofluene + Acceptor <=> all-trans-zeta-Carotene + Reduced acceptor (R04787, EC 1.3.99.28, 1.3.99.29, 1.3.99.31). Catalysed by phytoene desaturase: crtI.
- all-trans-zeta-Carotene <=> all-trans-Neurosporene. all-trans-zeta-Carotene + Reduced acceptor + Oxygen <=> all-trans-Neurosporene + 2 H2O + Acceptor (R04798, EC 1.3.99.26, 1.3.99.28, 1.3.99.31). Catalysed by phytoene desaturase: crtI.
- all-trans-Neurosporene <=> Lycopene. all-trans-Neurosporene + Reduced acceptor + Oxygen <=> Lycopene + Acceptor + 2 H2O (R04800, EC 1.3.99.26, 1.3.99.31). Catalysed by phytoene desaturase: crtI.
- (S)-3-Hydroxy-3-methylglutaryl-CoA <=> (R)-Mevalonate. (R)-Mevalonate + CoA + 2 NAD+ <=> (S)-3-Hydroxy-3-methylglutaryl-CoA + 2 NADH + 2 H+ (R02081, EC 1.1.1.88). Catalysed by hydroxymethylglutaryl-CoA reductase: LDL79_10675.
- Hydrogen peroxide <=> Oxygen. 2 Hydrogen peroxide <=> Oxygen + 2 H2O (R00009, EC 1.11.1.6). Catalysed by catalase: LDL79_01115, LDL79_05700.
- Glycine <=> L-Serine. 5,10-Methylenetetrahydrofolate + Glycine + H2O <=> Tetrahydrofolate + L-Serine (R00945, EC 2.1.2.1). Catalysed by glycine hydroxymethyltransferase: LDL79_13575.
- Hydroxypyruvate <=> D-Glycerate. D-Glycerate + NAD+ <=> Hydroxypyruvate + NADH + H+ (R01388, EC 1.1.1.81). Catalysed by glyoxylate/hydroxypyruvate reductase: LDL79_09360.
- Hydroxypyruvate <=> D-Glycerate. D-Glycerate + NADP+ <=> Hydroxypyruvate + NADPH + H+ (R01392, EC 1.1.1.79, 1.1.1.81). Catalysed by glyoxylate/hydroxypyruvate reductase: LDL79_09360.
- Glycine <=> Ammonia. Glycine + Tetrahydrofolate + NAD+ <=> 5,10-Methylenetetrahydrofolate + Ammonia + CO2 + NADH + H+ (R01221, EC 1.4.1.27). Catalysed by glycine cleavage system P protein (glycine dehydrogenase): gcvP (LDL79_11185); dihydrolipoyl dehydrogenase: lpdA (LDL79_00795), lpdA (LDL79_00960), lpdA (LDL79_09825), lpdA (LDL79_11000); glycine cleavage system T protein (aminomethyltransferase): gcvT (LDL79_14275); glycine cleavage system H protein: gcvH (LDL79_05300).
- 2-Methoxy-6-all-trans-polyprenyl-1,4-benzoquinol <=> 5-Methoxy-2-methyl-3-(all-trans-polyprenyl)benzene-1,4-diol. S-Adenosyl-L-methionine + 2-Methoxy-6-all-trans-polyprenyl-1,4-benzoquinol <=> S-Adenosyl-L-homocysteine + 5-Methoxy-2-methyl-3-(all-trans-polyprenyl)benzene-1,4-diol (R09737, EC 2.1.1.201). Catalysed by demethylmenaquinone methyltransferase / 2-methoxy-6-polyprenyl-1,4-benzoquinol methylase: ubiE.
- 3,4-Dihydroxy-L-phenylalanine <=> 4,5-seco-Dopa. 3,4-Dihydroxy-L-phenylalanine + Oxygen <=> 4,5-seco-Dopa (R08836, EC 1.13.11.-). Catalysed by 4,5-DOPA dioxygenase extradiol: ygiD (LDL79_08745).
- D-Fructose 6-phosphate <=> D-Mannose 6-phosphate. D-Mannose 6-phosphate <=> D-Fructose 6-phosphate (R00772, EC 5.3.1.8). Catalysed by mannose-6-phosphate isomerase: LDL79_03095.
- D-Mannose 6-phosphate <=> D-Mannose 1-phosphate (R01818, EC 5.4.2.8). Catalysed by phosphomannomutase: glmM (LDL79_15105).
- D-Mannose 1-phosphate <=> GDP-mannose. GTP + D-Mannose 1-phosphate <=> Diphosphate + GDP-mannose (R00885, EC 2.7.7.13). Catalysed by mannose-1-phosphate guanylyltransferase: LDL79_02745, LDL79_11140.
- D-Glyceraldehyde 3-phosphate + Pyruvate <=> 1-Deoxy-D-xylulose 5-phosphate. Pyruvate + D-Glyceraldehyde 3-phosphate <=> 1-Deoxy-D-xylulose 5-phosphate + CO2 (R05636, EC 2.2.1.7). Catalysed by 1-deoxy-D-xylulose-5-phosphate synthase: LDL79_05670.
- Indoleglycerol phosphate <=> Indole. Indoleglycerol phosphate <=> Indole + D-Glyceraldehyde 3-phosphate (R02340, EC 4.2.1.20). Catalysed by tryptophan synthase alpha chain: trpA; tryptophan synthase beta chain: trpB.
- L-Methionine <=> S-Adenosyl-L-methionine. Orthophosphate + Diphosphate + S-Adenosyl-L-methionine <=> ATP + L-Methionine + H2O (R00177, EC 2.5.1.6). Catalysed by S-adenosylmethionine synthetase: metK (LDL79_09365).
- O-Phospho-L-serine <=> N-[(2S)-2-Amino-2-carboxyethyl]-L-glutamate. O-Phospho-L-serine + L-Glutamate <=> N-[(2S)-2-Amino-2-carboxyethyl]-L-glutamate + Orthophosphate (R11705, EC 2.5.1.140). Catalysed by N-(2-amino-2-carboxyethyl)-L-glutamate synthase: sbnA (LDL79_01085).
- ADP-glucose <=> Amylose. ADP-glucose + Amylose <=> ADP + Amylose (R02421, EC 2.4.1.21). Catalysed by starch synthase: LDL79_08040, LDL79_16520.
- Amylose <=> Starch (R02110, EC 2.4.1.18). Catalysed by 1,4-alpha-glucan branching enzyme: glgB (LDL79_00760), LDL79_09060.
- L-Serine <=> O-Acetyl-L-serine. L-Serine + Acetyl-CoA <=> O-Acetyl-L-serine + CoA (R00586, EC 2.3.1.30). Catalysed by serine O-acetyltransferase: LDL79_02790, LDL79_15775.
- Canthaxanthin <=> Phoenicoxanthin. Canthaxanthin + 2 Reduced ferredoxin + H+ + Oxygen <=> Phoenicoxanthin + 2 Oxidized ferredoxin + H2O (R07568, EC 1.14.15.24). Catalysed by beta-carotene 3-hydroxylase: LDL79_13870.

The pathway described above: Biosynthesis of secondary metabolites - Leeuwenhoekiella palythoae
KEGG pathway lpal01110
Class: Pathway map
